De Novo Triacylglycerol Biosynthesis TG(18:1(9Z)/18:2(9Z,12Z)/24:0) (SMP0066414, PW067424)

Organism: Mus musculus
Category: Metabolite Pathway / Metabolic

Description:
A triglyceride (TG, triacylglycerol, TAG, or triacylglyceride) is an ester derived from glycerol and three fatty acids. Triglycerides are the main constituents of body fat in humans and other animals, as well as vegetable fat. They are also present in the blood to enable the bidirectional transference of adipose fat and blood glucose from the liver, and are a major component of human skin oils (Wikipedia). De novo biosynthesis of triglycerides is also known as the phosphatidic acid pathway, and it is mainly associated with the liver and adipose tissue. All membrane-localized enzymes are coloured dark green in the image. First, dihydroxyacetone phosphate (or glycerone phosphate) from glycolysis is used by the cytosolic enzyme glycerol-3-phosphate dehydrogenase [NAD(+)] to synthesize sn-glycerol 3-phosphate. Second, the mitochondrial outer membrane enzyme glycerol-3-phosphate acyltransferase esterifies an acyl-group to the sn-1 position of sn-glycerol 3-phosphate to form 1-acyl-sn-glycerol 3-phosphate (lysophosphatidic acid or LPA). The next three steps are localized to the endoplasmic reticulum membrane. The enzyme 1-acyl-sn-glycerol-3-phosphate acyltransferase converts LPA into phosphatidic acid (1,2-diacyl-sn-glycerol 3-phosphate) by esterifying an acyl-group to the sn-2 position of the glycerol backbone. Next, magnesium-dependent phosphatidate phosphatase catalyzes the conversion of phosphatidic acid into diacylglycerol. Last, the enzyme diacylglycerol O-acyltransferase synthesizes triacylglycerol from diacylglycerol and a fatty acyl-CoA.

Reactions:
1. NADH + Dihydroxyacetone phosphate + Hydrogen Ion => NAD + Glycerol 3-phosphate; enzyme: Glycerol-3-phosphate dehydrogenase [NAD(+)], cytoplasmic (Gpd1)
2. Oleoyl-CoA + Glycerol 3-phosphate => Coenzyme A + LPA(18:1(9Z)/0:0); enzyme: Glycerol-3-phosphate acyltransferase 1, mitochondrial (Gpam)
3. Transport: LPA(18:1(9Z)/0:0) [Mitochondrial Outer Membrane] => LPA(18:1(9Z)/0:0) [Endoplasmic Reticulum Membrane]
4. Linoleoyl-CoA + LPA(18:1(9Z)/0:0) => Coenzyme A + PA(18:1(9Z)/18:2(9Z,12Z)); enzyme: 1-acyl-sn-glycerol-3-phosphate acyltransferase beta (Agpat2)
5. Water + PA(18:1(9Z)/18:2(9Z,12Z)) => DG(18:1(9Z)/18:2(9Z,12Z)/0:0) + Phosphate; enzyme: Phosphatidate phosphatase LPIN1 (Lpin1)
6. Tetracosanoyl-CoA + DG(18:1(9Z)/18:2(9Z,12Z)/0:0) => Coenzyme A + TG(18:1(9Z)/18:2(9Z,12Z)/24:0); enzyme: Diacylglycerol O-acyltransferase 1 (Dgat1)

Linked pathways:
Glycolysis via Dihydroxyacetone phosphate

Proteins:
Diacylglycerol O-acyltransferase 1 (Dgat1, Q9Z2A7); Glycerol-3-phosphate acyltransferase 1, mitochondrial (Gpam, Q61586); Phosphatidate phosphatase LPIN1 (Lpin1, Q91ZP3); 1-acyl-sn-glycerol-3-phosphate acyltransferase beta (Agpat2, Q8K3K7); Glycerol-3-phosphate dehydrogenase [NAD(+)], cytoplasmic (Gpd1, P13707)

Metabolites:
Coenzyme A; DG(18:1(9Z)/18:2(9Z,12Z)/0:0); Dihydroxyacetone phosphate; Glycerol 3-phosphate; Hydrogen Ion; LPA(18:1(9Z)/0:0); Linoleoyl-CoA; NAD; NADH; Oleoyl-CoA; PA(18:1(9Z)/18:2(9Z,12Z)); Phosphate; TG(18:1(9Z)/18:2(9Z,12Z)/24:0); Tetracosanoyl-CoA; Water

References:
PMID 8944226, PMID 3027100, PMID 3755721, PMID 3015943, PMID 11792863, PMID 11138012, PMID 16141072